Pentose phosphate pathway in Enterococcus faecium UAA718
Subsystem of AGORA2 Enterococcus faecium UAA718, a genome-scale metabolic model of Enterococcus faecium UAA718, version 2.01. It holds 25 reactions and 24 genes.

reaction | equation | compartment | EC | gene rule | PMID
Deoxyribokinase | ATP + 2-deoxy-D-ribose -> 2-deoxy-D-ribose 5-phosphate(2-) + ADP + H+ | cytosol | 2.7.1.15 | SK5_RS05640 | -
2-Deoxy-D-ribose-5-phosphate acetaldehyde-lyase | 2-deoxy-D-ribose 5-phosphate(2-) <-> Acetaldehyde + Glyceraldehyde 3-phosphate | cytosol | 4.1.2.4 | SK5_RS03860 | -
2-dehydro-3-deoxy-D-gluconate-6-phosphate | 2-Dehydro-3-deoxy-D-gluconate 6-phosphate <-> Glyceraldehyde 3-phosphate + Pyruvate | cytosol | 4.1.2.14 | 1157456.3.229_1.peg | -
Transaldolase | Glyceraldehyde 3-phosphate + Sedoheptulose 7-phosphate <-> D-Erythrose 4-phosphate + D-Fructose 6-phosphate | cytosol | 2.2.1.2 | 1157456.3.1398_41.peg | -
Sedoheptulose 1,7-bisphosphate D-glyceraldehyde-3-phosphate-lyase | Sedoheptulose 1,7-bisphosphate <-> Dihydroxyacetone phosphate + D-Erythrose 4-phosphate | cytosol | 4.1.2.13 | SK5_RS08935 or SK5_RS05230 | -
Transketolase | D-Erythrose 4-phosphate + D-xylulose 5-phosphate(2-) <-> D-Fructose 6-phosphate + Glyceraldehyde 3-phosphate | cytosol | 2.2.1.1 | 1157456.3.866_42.peg | -
Transketolase | alpha-D-Ribose 5-phosphate + D-xylulose 5-phosphate(2-) <-> Glyceraldehyde 3-phosphate + Sedoheptulose 7-phosphate | cytosol | 2.2.1.1 | 1157456.3.866_42.peg | -
ATPSedoheptulose 7-phosphate 1-phosphotransferase | ATP + Sedoheptulose 7-phosphate -> ADP + H+ + Sedoheptulose 1,7-bisphosphate | cytosol | 2.7.1.11 | SK5_RS07930 | -
2-Deoxy-D-Ribose 1-Phosphate 1, 5-Phosphomutase Ec:5.4.2.7 | 2-Deoxy-D-ribose 1-phosphate <-> 2-deoxy-D-ribose 5-phosphate(2-) | cytosol | 5.4.2.7 | SK5_RS03890 | -
beta-D-Glucose-6-phosphateNADP+ 1-oxoreductase | beta-D-glucose 6-phosphate + NADP+ <-> 6-phospho-D-glucono-1,5-lactone + H+ + NADPH | cytosol | 1.1.1.49 | 1157456.3.2052_46.peg | -
6-Phosphogluconolactonase | 6-phospho-D-glucono-1,5-lactone + H2O -> 6-Phospho-D-gluconate + H+ | cytosol | 3.1.1.31 | 1157456.3.1600_32.peg | -
Phosphogluconate Dehydrogenase | 6-Phospho-D-gluconate + NADP+ -> CO2 + NADPH + D-ribulose 5-phosphate(2-) | cytosol | 1.1.1.351, 1.1.1.44 | 1157456.3.1410_18.peg or 1157456.3.1411_18.peg or 1157456.3.1931_18.peg | -
Ribulose 5-Phosphate 3-Epimerase | D-ribulose 5-phosphate(2-) <-> D-xylulose 5-phosphate(2-) | cytosol | 5.1.3.1 | SK5_RS11345 | -
D-Xylulose 5-phosphate D-glyceraldehyde-3-phosphate-lyase | phosphate + D-xylulose 5-phosphate(2-) -> Acetyl phosphate + Glyceraldehyde 3-phosphate + H2O | cytosol | 4.1.2.22 | SK5_RS16355 | -
Ribose-5-Phosphate Isomerase | alpha-D-Ribose 5-phosphate <-> D-ribulose 5-phosphate(2-) | cytosol | 5.3.1.6 | 1157456.3.61_39.peg | -
glucose 6-phosphate dehydrogenase | D-Glucose 6-phosphate + NADP+ -> 6-phospho-D-glucono-1,5-lactone + H+ + NADPH | cytosol | - | 1157456.3.2052_46.peg | -
gluconokinase | ATP + D-gluconate -> 6-Phospho-D-gluconate + ADP + H+ | cytosol | 2.7.1.12 | SK5_RS11760 | -
beta-D-Glucose:NAD+ 1-oxoreductase | beta D-glucose + NAD+ <-> Gluconolactone + H+ + NADH | cytosol | 1.1.1.47 | 1157456.3.1259_16.peg or 1157456.3.1431_16.peg | -
beta-D-Glucose:NADP+ 1-oxoreductase | beta D-glucose + NADP+ <-> Gluconolactone + H+ + NADPH | cytosol | 1.1.1.47 | 1157456.3.1259_16.peg or 1157456.3.1431_16.peg | -
Phosphopentomutase | alpha-D-Ribose 1-phosphate <-> alpha-D-Ribose 5-phosphate | cytosol | 5.4.2.-, 5.4.2.2, 5.4.2.7 | SK5_RS03890 | -
Phosphoribosylpyrophosphate Synthetase | ATP + alpha-D-Ribose 5-phosphate <-> AMP + H+ + 5-Phospho-alpha-D-ribose 1-diphosphate | cytosol | 2.7.6.1 | SK5_RS10880 or SK5_RS11425 | -
Ribokinase | ATP + D-ribose -> ADP + H+ + alpha-D-Ribose 5-phosphate | cytosol | 2.7.1.15 | SK5_RS05640 | -
D-Ribulokinase | ATP + D-ribulose -> ADP + H+ + D-ribulose 5-phosphate(2-) | cytosol | 2.7.1.47 | SK5_RS06335 | -
L-ribulokinase (L-ribulose) | ATP + L-Ribulose -> ADP + H+ + L-Ribulose 5-phosphate | cytosol | 2.7.1.16 | SK5_RS06335 | -
Xylulokinase | ATP + D-xylulose -> ADP + H+ + D-xylulose 5-phosphate(2-) | cytosol | 2.7.1.17 | SK5_RS11675 | -

Genes: SK5_RS05640, SK5_RS03860, 1157456.3.229_1.peg, SK5_RS08935, SK5_RS05230, 1157456.3.2052_46.peg, 1157456.3.1410_18.peg, 1157456.3.1411_18.peg, 1157456.3.1931_18.peg, SK5_RS11760, 1157456.3.1259_16.peg, 1157456.3.1431_16.peg, SK5_RS07930, 1157456.3.1600_32.peg, SK5_RS03890, SK5_RS10880, SK5_RS11425, SK5_RS06335, SK5_RS11345, 1157456.3.61_39.peg, 1157456.3.1398_41.peg, 1157456.3.866_42.peg, SK5_RS16355, SK5_RS11675